One subsystem of ecModel_batch (SysBioChalmers/EnzymeConstrained_humanModels), a genome-scale metabolic model of Homo sapiens: 1572 reactions and 132 genes (part 8 of 8).

1570. Glutathione Peroxidase (No2)
   4.1459e-07 prot_P07203 [extracellular] + pmet_RE3520M [mitochondria] -> hepoxilin A3 [mitochondria]
   Genes: GPX1

1571. Glutathione Peroxidase (No1)
   12(S)-HPETE [nucleus] + 3.0525e-06 prot_P36969 [extracellular] -> hepoxilin A3 [nucleus]
   Genes: GPX4

1572. Glutathione Peroxidase (reversible) (No1)
   hepoxilin A3 [nucleus] + 3.0525e-06 prot_P36969 [extracellular] -> 12(S)-HPETE [nucleus]
   Genes: GPX4

Subsystem: Arachidonic acid metabolism